Lactobacillus rhamnosus strain 214_LRHA (Tjmoutinho/Lactobacillus): Methane metabolism
Organism: Lacticaseibacillus rhamnosus
3 reactions and 10 genes.
The model file names no subsystems; reactions are grouped by the subsystem or pathway that their identifiers have in BiGG, VMH, KEGG or MetaCyc, so a group may be only a fragment of its pathway.

reaction | equation | compartment | EC | gene rule | PMID
ATP:D-fructose-6-phosphate 1-phosphotransferase | ATP + D-fructose-6-phosphate <=> ADP + H+ + D-fructose-1,6-bisphosphate | cytosol | 2.7.1.11 | 47715__SBML_DOTfSBML_DOT__peg_._503 or 47715__SBML_DOTfSBML_DOT__peg_._2175 | -
D-Fructose-1,6-bisphosphate 1-phosphohydrolase | H2O + D-fructose-1,6-bisphosphate => Phosphate + D-fructose-6-phosphate | cytosol | 3.1.3.11 | 47715__SBML_DOTfSBML_DOT__peg_._633 or (47715__SBML_DOTfSBML_DOT__peg_._2176 or 47715__SBML_DOTfSBML_DOT__peg_._2177) | -
D-fructose-1,6-bisphosphate D-glyceraldehyde-3-phosphate-lyase (glycerone-phosphate-forming) | D-fructose-1,6-bisphosphate <=> Glycerone-phosphate + Glyceraldehyde3-phosphate | cytosol | 4.1.2.13 | 47715__SBML_DOTfSBML_DOT__peg_._1559 or 47715__SBML_DOTfSBML_DOT__peg_._2728 or 47715__SBML_DOTfSBML_DOT__peg_._2943 or 47715__SBML_DOTfSBML_DOT__peg_._458 or 47715__SBML_DOTfSBML_DOT__peg_._908 | -

Genes: 47715__SBML_DOTfSBML_DOT__peg_._503, 47715__SBML_DOTfSBML_DOT__peg_._2175, 47715__SBML_DOTfSBML_DOT__peg_._633, 47715__SBML_DOTfSBML_DOT__peg_._2176, 47715__SBML_DOTfSBML_DOT__peg_._2177, 47715__SBML_DOTfSBML_DOT__peg_._1559, 47715__SBML_DOTfSBML_DOT__peg_._2728, 47715__SBML_DOTfSBML_DOT__peg_._2943, 47715__SBML_DOTfSBML_DOT__peg_._458, 47715__SBML_DOTfSBML_DOT__peg_._908